Path2Models BMID000000140995: Polyketide sugar unit biosynthesis
Organism: Caldicellulosiruptor bescii (strain ATCC BAA-1888 / DSM 6725 / Z-1320)
4 reactions and 8 genes.
The model assigns no subsystems; reactions are grouped by the KEGG pathway of their KEGG reaction, so a group may be only a fragment of its pathway. Arrows are two-way because the pipeline did not curate directions.

- H(+) + dTDP-4-dehydro-6-deoxy-L-mannose(2-) + NADPH ⇌ NADP(+) + dTDP-6-deoxy-beta-L-mannose in the intracellular. dTDP-6-deoxy-L-talose:NADP+ 4-oxidoreductase (EC 1.1.1.133, 1.1.1.134), encoded by rfbD [Athe_0060] or MetaCyc_GH8H_62_MONOMER.
- dTDP-4-dehydro-6-deoxy-L-mannose(2-) ⇌ dTDP-4-dehydro-6-deoxy-alpha-D-glucose in the intracellular. dTDP-4-dehydro-6-deoxy-D-glucose 3,5-epimerase (EC 5.1.3.13), encoded by ATHE_RS00265 [Athe_0055] or MetaCyc_GH8H_57_MONOMER.
- H2O + dTDP-4-dehydro-6-deoxy-alpha-D-glucose ⇌ dTDP-alpha-D-glucose in the intracellular. dTDPglucose 4,6-hydro-lyase (EC 4.2.1.46), encoded by rfbB [Athe_0056] or MetaCyc_GH8H_58_MONOMER.
- H(+) + diphosphate(3-) + dTDP-alpha-D-glucose ⇌ H(+) + dTTP(3-) + alpha-D-glucose 1-phosphate(2-) in the intracellular. dTTP:alpha-D-glucose-1-phosphate thymidylyltransferase (EC 2.7.7.24, 2.7.7.33), encoded by ATHE_RS00260 [Athe_0054] or MetaCyc_GH8H_56_MONOMER.

Genes: rfbD, MetaCyc_GH8H_62_MONOMER, ATHE_RS00265, MetaCyc_GH8H_57_MONOMER, rfbB, MetaCyc_GH8H_58_MONOMER, ATHE_RS00260, MetaCyc_GH8H_56_MONOMER